Pathway: Lipoic acid metabolism - Curtobacterium sp. TXMA1
KEGG pathway curt00785
Organism: Curtobacterium sp. TXMA1 (Prokaryotes > Bacteria > Actinomycetota > Curtobacterium)
Projected from a reference pathway through KEGG orthologs, so not all of it need apply to this organism.
Only part of this genome's gene assignments is listed here.
Class: Metabolism > Metabolism of cofactors and vitamins

[Lipoic acid biosynthesis, plants and bacteria, octanoyl-ACP => dihydrolipoyl-E2/H (module M00881, complete in this genome)]
1) Octanoyl-[acp] => [Lipoyl-carrier protein E2]-N6-octanoyl-L-lysine. Octanoyl-[acp] + Lipoyl-carrier protein E2 <=> [Lipoyl-carrier protein E2]-N6-octanoyl-L-lysine + Acyl-carrier protein (R12427, EC 2.3.1.181). Catalysed by lipoyl(octanoyl) transferase: lipB (LCG91_09710).
2) [Lipoyl-carrier protein E2]-N6-octanoyl-L-lysine => Enzyme N6-(dihydrolipoyl)lysine. [Lipoyl-carrier protein E2]-N6-octanoyl-L-lysine + [Fe-S] cluster scaffold protein carrying a [4Fe-4S]2+ cluster + 2 S-Adenosyl-L-methionine + 2 Reduced [2Fe-2S] ferredoxin + 8 H+ <=> Enzyme N6-(dihydrolipoyl)lysine + [Fe-S] cluster scaffold protein + 2 Hydrogen sulfide + 4 Fe2+ + 2 L-Methionine + 2 5'-Deoxyadenosine + 2 Oxidized [2Fe-2S] ferredoxin (R12423, EC 2.8.1.8). Catalysed by lipoyl synthase: lipA (LCG91_09715).
3) From the substrate of step 1: Octanoyl-[acp] => [Glycine cleavage system H]-N6-octanoyl-L-lysine. Octanoyl-[acp] + Glycine cleavage system H <=> [Glycine cleavage system H]-N6-octanoyl-L-lysine + Acyl-carrier protein (R12428, EC 2.3.1.181). Catalysed by lipoyl(octanoyl) transferase: lipB.
4) [Glycine cleavage system H]-N6-octanoyl-L-lysine => Dihydrolipoylprotein. [Glycine cleavage system H]-N6-octanoyl-L-lysine + [Fe-S] cluster scaffold protein carrying a [4Fe-4S]2+ cluster + 2 S-Adenosyl-L-methionine + 2 Reduced [2Fe-2S] ferredoxin + 8 H+ <=> Dihydrolipoylprotein + [Fe-S] cluster scaffold protein + 2 Hydrogen sulfide + 4 Fe2+ + 2 L-Methionine + 2 5'-Deoxyadenosine + 2 Oxidized [2Fe-2S] ferredoxin (R12424, EC 2.8.1.8). Catalysed by lipoyl synthase: lipA.

[Glycine cleavage system (module M00621, complete in this genome)]
1) Glycine + Lipoylprotein <=> [Protein]-S8-aminomethyldihydrolipoyllysine + CO2 (R03425, EC 1.4.4.2). Catalysed by glycine cleavage system P protein (glycine dehydrogenase): gcvP (LCG91_04105).
2) [Protein]-S8-aminomethyldihydrolipoyllysine + Tetrahydrofolate <=> Dihydrolipoylprotein + 5,10-Methylenetetrahydrofolate + Ammonia (R04125, EC 2.1.2.10). Catalysed by glycine cleavage system T protein (aminomethyltransferase): gcvT (LCG91_04095).
3) Dihydrolipoylprotein <=> Lipoylprotein. Dihydrolipoylprotein + NAD+ <=> Lipoylprotein + NADH + H+ (R03815, EC 1.8.1.4). Catalysed by dihydrolipoyl dehydrogenase: lpdA (LCG91_07175).
4) From the substrate of step 2: Glycine + Tetrahydrofolate => Ammonia + 5,10-Methylenetetrahydrofolate. Glycine + Tetrahydrofolate + NAD+ <=> 5,10-Methylenetetrahydrofolate + Ammonia + CO2 + NADH + H+ (R01221, EC 1.4.1.27). Catalysed by glycine cleavage system P protein (glycine dehydrogenase): gcvP; dihydrolipoyl dehydrogenase: lpdA; glycine cleavage system T protein (aminomethyltransferase): gcvT; glycine cleavage system H protein: gcvH (LCG91_04100).

[Further reactions]
  [Dihydrolipoyllysine-residue acetyltransferase] S-acetyldihydrolipoyllysine => Acetyl-CoA + Enzyme N6-(dihydrolipoyl)lysine. Acetyl-CoA + Enzyme N6-(dihydrolipoyl)lysine <=> CoA + [Dihydrolipoyllysine-residue acetyltransferase] S-acetyldihydrolipoyllysine (R02569, EC 2.3.1.12). Catalysed by pyruvate dehydrogenase E2 component (dihydrolipoyllysine-residue acetyltransferase): sucB (LCG91_07170).
  Enzyme N6-(dihydrolipoyl)lysine <=> Enzyme N6-(lipoyl)lysine. Enzyme N6-(dihydrolipoyl)lysine + NAD+ <=> Enzyme N6-(lipoyl)lysine + NADH + H+ (R07618, EC 1.8.1.4). Catalysed by dihydrolipoyl dehydrogenase: lpdA.
  Links Enzyme N6-(dihydrolipoyl)lysine + 2-Methylpropanoyl-CoA and [Dihydrolipoyllysine-residue (2-methylpropanoyl)transferase] S-(2-methylpropanoyl)dihydrolipoyllysine. 2-Methylpropanoyl-CoA + Enzyme N6-(dihydrolipoyl)lysine <=> CoA + [Dihydrolipoyllysine-residue (2-methylpropanoyl)transferase] S-(2-methylpropanoyl)dihydrolipoyllysine (R02662, EC 2.3.1.168). Catalysed by 2-oxoisovalerate dehydrogenase E2 component (dihydrolipoyl transacylase): LCG91_01790.
  Links Enzyme N6-(dihydrolipoyl)lysine + (S)-2-Methylbutanoyl-CoA and [Dihydrolipoyllysine-residue (2-methylpropanoyl)transferase] S-(2-methylbutanoyl)dihydrolipoyllysine. (S)-2-Methylbutanoyl-CoA + Enzyme N6-(dihydrolipoyl)lysine <=> CoA + [Dihydrolipoyllysine-residue (2-methylpropanoyl)transferase] S-(2-methylbutanoyl)dihydrolipoyllysine (R03174, EC 2.3.1.168). Catalysed by 2-oxoisovalerate dehydrogenase E2 component (dihydrolipoyl transacylase): LCG91_01790.
  Links Enzyme N6-(dihydrolipoyl)lysine + 3-Methylbutanoyl-CoA and [Dihydrolipoyllysine-residue (2-methylpropanoyl)transferase] S-(3-methylbutanoyl)dihydrolipoyllysine. 3-Methylbutanoyl-CoA + Enzyme N6-(dihydrolipoyl)lysine <=> CoA + [Dihydrolipoyllysine-residue (2-methylpropanoyl)transferase] S-(3-methylbutanoyl)dihydrolipoyllysine (R04097, EC 2.3.1.168). Catalysed by 2-oxoisovalerate dehydrogenase E2 component (dihydrolipoyl transacylase): LCG91_01790.
  2-Oxoglutarate + Thiamin diphosphate => 3-Carboxy-1-hydroxypropyl-ThPP. 2-Oxoglutarate + Thiamin diphosphate <=> 3-Carboxy-1-hydroxypropyl-ThPP + CO2 (R00621, EC 1.2.4.2). Catalysed by multifunctional 2-oxoglutarate metabolism enzyme: LCG91_09435.
  3-Carboxy-1-hydroxypropyl-ThPP + Enzyme N6-(lipoyl)lysine <=> [Dihydrolipoyllysine-residue succinyltransferase] S-succinyldihydrolipoyllysine + Thiamin diphosphate (R03316, EC 1.2.4.2). Catalysed by multifunctional 2-oxoglutarate metabolism enzyme: LCG91_09435.
  Links Thiamin diphosphate + 3-Methyl-2-oxobutanoic acid and 2-Methyl-1-hydroxypropyl-ThPP. 3-Methyl-2-oxobutanoic acid + Thiamin diphosphate <=> 2-Methyl-1-hydroxypropyl-ThPP + CO2 (R07599, EC 1.2.4.4). Catalysed by 2-oxoisovalerate dehydrogenase E1 component subunit beta: LCG91_01785.
  Links 2-Methyl-1-hydroxypropyl-ThPP + Enzyme N6-(lipoyl)lysine and Thiamin diphosphate + [Dihydrolipoyllysine-residue (2-methylpropanoyl)transferase] S-(2-methylpropanoyl)dihydrolipoyllysine. 2-Methyl-1-hydroxypropyl-ThPP + Enzyme N6-(lipoyl)lysine <=> [Dihydrolipoyllysine-residue (2-methylpropanoyl)transferase] S-(2-methylpropanoyl)dihydrolipoyllysine + Thiamin diphosphate (R07600, EC 1.2.4.4). Catalysed by 2-oxoisovalerate dehydrogenase E1 component subunit beta: LCG91_01785.
  Links Thiamin diphosphate + 4-Methyl-2-oxopentanoate and 3-Methyl-1-hydroxybutyl-ThPP. 4-Methyl-2-oxopentanoate + Thiamin diphosphate <=> 3-Methyl-1-hydroxybutyl-ThPP + CO2 (R07601, EC 1.2.4.4). Catalysed by 2-oxoisovalerate dehydrogenase E1 component subunit beta: LCG91_01785.
  Links 3-Methyl-1-hydroxybutyl-ThPP + Enzyme N6-(lipoyl)lysine and Thiamin diphosphate + [Dihydrolipoyllysine-residue (2-methylpropanoyl)transferase] S-(3-methylbutanoyl)dihydrolipoyllysine. 3-Methyl-1-hydroxybutyl-ThPP + Enzyme N6-(lipoyl)lysine <=> [Dihydrolipoyllysine-residue (2-methylpropanoyl)transferase] S-(3-methylbutanoyl)dihydrolipoyllysine + Thiamin diphosphate (R07602, EC 1.2.4.4). Catalysed by 2-oxoisovalerate dehydrogenase E1 component subunit beta: LCG91_01785.
  Links Thiamin diphosphate + (S)-3-Methyl-2-oxopentanoic acid and 2-Methyl-1-hydroxybutyl-ThPP. (S)-3-Methyl-2-oxopentanoic acid + Thiamin diphosphate <=> 2-Methyl-1-hydroxybutyl-ThPP + CO2 (R07603, EC 1.2.4.4). Catalysed by 2-oxoisovalerate dehydrogenase E1 component subunit beta: LCG91_01785.
  Links 2-Methyl-1-hydroxybutyl-ThPP + Enzyme N6-(lipoyl)lysine and Thiamin diphosphate + [Dihydrolipoyllysine-residue (2-methylpropanoyl)transferase] S-(2-methylbutanoyl)dihydrolipoyllysine. 2-Methyl-1-hydroxybutyl-ThPP + Enzyme N6-(lipoyl)lysine <=> [Dihydrolipoyllysine-residue (2-methylpropanoyl)transferase] S-(2-methylbutanoyl)dihydrolipoyllysine + Thiamin diphosphate (R07604, EC 1.2.4.4). Catalysed by 2-oxoisovalerate dehydrogenase E1 component subunit beta: LCG91_01785.
  [Dihydrolipoyllysine-residue succinyltransferase] S-succinyldihydrolipoyllysine => Succinyl-CoA + Enzyme N6-(dihydrolipoyl)lysine. Succinyl-CoA + Enzyme N6-(dihydrolipoyl)lysine <=> CoA + [Dihydrolipoyllysine-residue succinyltransferase] S-succinyldihydrolipoyllysine (R02570, EC 2.3.1.61). Catalysed by multifunctional 2-oxoglutarate metabolism enzyme: LCG91_09435.

[Modules complete in this genome]
  Glycine cleavage system (M00621)
  Lipoic acid biosynthesis, plants and bacteria, octanoyl-ACP => dihydrolipoyl-E2/H (M00881)
